AGORA2 Enterococcus faecium D344SRF: Ubiquinone and other terpenoid-quinone biosynthesis
Organism: Enterococcus faecium D344SRF
19 reactions and 2 genes.

reaction | equation | compartment | EC | gene rule | PMID
isochorismate synthase | chorismate ⇌ Isochorismate | cytosol | 5.4.99.6 | - | -
2 succinyl 6 hydroxy 2 4 cyclohexadiene 1 carboxylate synthase | 2-Oxoglutarate + proton + Isochorismate ⇌ 2-Succinyl-6-hydroxy-2,4-cyclohexadiene-1-carboxylate + Carbon dioxide + Pyruvate | cytosol | 4.2.99.20, 2.2.1.9 | - | -
O-succinylbenzoate-CoA synthase | 2-Succinyl-6-hydroxy-2,4-cyclohexadiene-1-carboxylate → Water + o-Succinylbenzoate | cytosol | 4.2.1.- | - | -
o-succinylbenzoate-CoA ligase | ATP + Coenzyme A + o-Succinylbenzoate → AMP + Diphosphate + O-Succinylbenzoyl-CoA | cytosol | 6.2.1.26 | - | -
1,4-dihydroxy-2-naphthoyl-CoA synthase | proton + O-Succinylbenzoyl-CoA → 1,4-Dihydroxy-2-naphthoyl-CoA + Water | cytosol | - | - | -
1,4-dihydroxy-2-naphthoyl-CoA hydrolase | 1,4-Dihydroxy-2-naphthoyl-CoA + Water → Coenzyme A + 1,4-Dihydroxy-2-naphthoate + proton | cytosol | - | - | -
1,4-dihydroxy-2-naphthoate octaprenyltransferase | 1,4-Dihydroxy-2-naphthoate + all-trans-Octaprenyl diphosphate → 2-Demethylmenaquinone 8 + Carbon dioxide + proton + Diphosphate | cytosol | - | 565665.3.2410.peg | -
S-adenosylmethione:2-demthylmenaquinone methyltransferase (menaquinone 8) | 2-Demethylmenaquinone 8 + S-Adenosyl-L-methionine ⇌ S-Adenosyl-L-homocysteine + proton + Menaquinone 8 | cytosol | - | - | -
S-adenosylmethione,2-demthylmenaquinone methyltransferase (menaquinone 7) | S-Adenosyl-L-homocysteine + Menaquinol 7 + Nicotinamide adenine dinucleotide phosphate → 2-Demethylmenaquinone 7 + S-Adenosyl-L-methionine + Nicotinamide adenine dinucleotide phosphate - reduced | cytosol | - | - | -
1,4-dihydroxy-2-naphthoate polyprenyltransferase | 2-Demethylmenaquinone 7 + Carbon dioxide + Nicotinamide adenine dinucleotide - reduced + Diphosphate → 1,4-Dihydroxy-2-naphthoate + all-trans-Heptaprenyl diphosphate + Nicotinamide adenine dinucleotide | cytosol | 2.5.1.74 | - | -
1,4-dihydroxy-2-naphthoate octaprenyltransferase | 1,4-Dihydroxy-2-naphthoate + proton + all-trans-Octaprenyl diphosphate → 2-Demethylmenaquinol 8 + Carbon dioxide + Diphosphate | cytosol | 2.5.1.74 | - | -
S-adenosylmethione:2-demthylmenaquinole methyltransferase (menaquinone 8) | 2-Demethylmenaquinol 8 + S-Adenosyl-L-methionine → S-Adenosyl-L-homocysteine + proton + Menaquinol 8 | cytosol | 2.1.1.163 | - | -
3-Dimethylubiquinonol 3-methyltransferase | 2-Octaprenyl-3-methyl-5-hydroxy-6-methoxy-1,4-benzoquinol + S-Adenosyl-L-methionine → S-Adenosyl-L-homocysteine + proton + Ubiquinol-8 | cytosol | 2.1.1.64 | - | -
2-Octaprenyl-6-methoxy-benzoquinol methylase | 2-Octaprenyl-6-methoxy-1,4-benzoquinol + S-Adenosyl-L-methionine → 2-Octaprenyl-3-methyl-6-methoxy- 1,4-benzoquinol + S-Adenosyl-L-homocysteine + proton | cytosol | 2.1.1.201 | - | -
2-Octaprenyl-3-methyl-6-methoxy-1,4-benzoquinol hydroxylase (anaerobic) | 2-Octaprenyl-3-methyl-6-methoxy- 1,4-benzoquinol + 2 ATP + 3 Water + Nicotinamide adenine dinucleotide → 2-Octaprenyl-3-methyl-5-hydroxy-6-methoxy-1,4-benzoquinol + 2 ADP + 3 proton + Nicotinamide adenine dinucleotide - reduced + 2 hydrogenphosphate | cytosol | 1.14.13.- | - | -
naphthoate synthase | O-Succinylbenzoyl-CoA → Coenzyme A + 1,4-Dihydroxy-2-naphthoate | cytosol | 4.1.3.36 | - | -
2-octaprenyl-6-methoxyphenol hydroxylase (anaerobic) | 2-Octaprenyl-6-methoxyphenol + 2 ATP + 3 Water + Nicotinamide adenine dinucleotide → 2-Octaprenyl-6-methoxy-1,4-benzoquinol + 2 ADP + 3 proton + Nicotinamide adenine dinucleotide - reduced + 2 hydrogenphosphate | cytosol | 1.14.13.- | - | -
Octaprenyl-hydroxybenzoate decarboxylase | 3-Octaprenyl-4-hydroxybenzoate + proton → 2-Octaprenylphenol + Carbon dioxide | cytosol | 4.1.1.- | 565665.3.2089_6.peg | -
2-Octaprenylphenol hydroxylase (anaerobic) | 2-Octaprenylphenol + 2 ATP + 3 Water + Nicotinamide adenine dinucleotide → 2-Octaprenyl-6-hydroxyphenol + 2 ADP + 3 proton + Nicotinamide adenine dinucleotide - reduced + 2 hydrogenphosphate | cytosol | - | - | -